Leaf187 (apachecolab/GEM-Generation-Pipeline): Glutathione metabolism
Organism: an organism or community that the file does not name
4 reactions and 11 genes.

- 2 Reduced glutathione + Hydrogen peroxide → Oxidized glutathione + 2 H_2O in the extracellular space. Glutathione peroxidase (EC 1.11.1.9), encoded by WP_055969107.1.
- 2 Reduced glutathione + Hydrogen peroxide → Oxidized glutathione + 2 H_2O in the cytosol. Glutathione peridoxase (EC 1.11.1.9), encoded by WP_035397916.1 or WP_055969107.1.
- Cys Gly + H_2O → L-Cysteine + Glycine in the cytosol. Alanyl aminopeptidase (cys-gly) (EC 3.4.11.1, 3.4.11.2, 3.4.11.23, 3.4.13.-, 3.4.13.18), encoded by WP_023467576.1 or WP_023467628.1 or WP_023468940.1 or WP_055968830.1 or (WP_023466644.1 and WP_035398785.1 and WP_055968830.1).
- ATP [cytosol] + Reduced glutathione [cytosol] + H_2O [cytosol] → ADP [cytosol] + Reduced glutathione [periplasm] + H+ [cytosol] + Phosphate [cytosol]. Glutathione export via ABC system (cytoplasm to periplasm), encoded by WP_035398112.1 or WP_055969862.1 or (WP_055969860.1 and WP_055969862.1).